Path2Models BMID000000142618: Pyrimidine metabolism
Organism: Brachyspira pilosicoli P43/6/78
38 reactions and 34 genes.
The model assigns no subsystems; reactions are grouped by the KEGG pathway of their KEGG reaction, so a group may be only a fragment of its pathway. Arrows are two-way because the pipeline did not curate directions.

reaction | equation | compartment | EC | gene rule | PMID
ATP:UMP phosphotransferase | UDP + ADP <=> ATP + UMP(2-) | intracellular | 2.7.4.14, 2.7.4.22, 2.7.4.25, 2.7.4.4 | BPP43_00105 or BPP43_03655 | -
UMP:diphosphate phospho-alpha-D-ribosyltransferase | uracil + 5-phosphoribosyl diphosphate <=> diphosphate(3-) + UMP(2-) | intracellular | 2.4.2.9 | BPP43_07000 | -
UTP:RNA uridylyltransferase | diphosphate(3-) + A 3'-phosphopolynucleotide <=> UTP (3-) + A 3'-phosphopolynucleotide | intracellular | 2.7.7.48, 2.7.7.52, 2.7.7.6 | BPP43_07445 or BPP43_07450 or BPP43_10070 | -
polyribonucleotide:phosphate uridylyltransferase | UDP + A 3'-phosphopolynucleotide <=> A 3'-phosphopolynucleotide + phosphate | intracellular | 2.7.7.8 | BPP43_07095 | -
CTP:RNA cytidylyltransferase (DNA-directed) | A 3'-phosphopolynucleotide + CTP(3-) <=> diphosphate(3-) + A 3'-phosphopolynucleotide | intracellular | 2.7.7.48, 2.7.7.6 | BPP43_07445 or BPP43_07450 or BPP43_10070 | -
polyribonucleotide:phosphate cytidylyltransferase | CDP + A 3'-phosphopolynucleotide <=> A 3'-phosphopolynucleotide + phosphate | intracellular | 2.7.7.8 | BPP43_07095 | -
Deoxycytidine triphosphate:DNA deoxynucleotidyltransferase (DNA-directed) | diphosphate(3-) + DNA <=> dCTP(3-) + DNA | intracellular | 2.7.7.7 | BPP43_04365 or BPP43_05405 or BPP43_06795 or BPP43_10090 | -
dCTP aminohydrolase | H(+) + H2O + dCTP(3-) <=> NH4(+) + dUTP(3-) | intracellular | 3.5.4.13, 3.5.4.14 | BPP43_05200 | -
dUTP nucleotidohydrolase | H2O + dUTP(3-) <=> H(+) + diphosphate(3-) + dUMP | intracellular | 3.6.1.19, 3.6.1.23 | BPP43_02710 or BPP43_03150 | -
ATP:dUMP phosphotransferase | dUDP + ADP <=> dUMP + ATP | intracellular | 2.7.4.14, 2.7.4.22, 2.7.4.25, 2.7.4.4, 2.7.4.9, 2.7.4.- | BPP43_05390 | -
ATP:deoxyuridine 5'-phosphotransferase | H(+) + dUMP + ADP <=> ATP + 2'-deoxyuridine | intracellular | 2.7.1.21, 2.7.1.76 | BPP43_07285 | -
deoxyuridine:orthophosphate 2-deoxy-D-ribosyltransferase | 2'-deoxyuridine + phosphate <=> uracil + 2-deoxy-alpha-D-ribose 1-phosphate(2-) | intracellular | 2.4.2.1, 2.4.2.2, 2.4.2.23, 2.4.2.4 | BPP43_04055 | -
Uridine:phosphate alpha-D-ribosyltransferase | uridine + phosphate <=> uracil + alpha-D-ribose 1-phosphate(2-) | intracellular | 2.4.2.2, 2.4.2.3 | BPP43_06150 or BPP43_06155 | -
uracil hydro-lyase (adding D-ribose 5-phosphate;pseudouridine-5'-phosphate-forming) | H2O + pseudouridine 5'-phosphate(2-) <=> uracil + D-ribose 5-phosphate | intracellular | 3.2.-.-, 4.2.1.70 | BPP43_04555 | -
5,10-Methylenetetrahydrofolate:dUMP C-methyltransferase | (6R)-5,10-methylenetetrahydrofolate + dUMP <=> dTMP + dihydrofolate(2-) | intracellular | 2.1.1.45 | BPP43_04075 | -
ATP:dTMP phosphotransferase | dTDP + ADP <=> dTMP + ATP | intracellular | 2.7.4.12, 2.7.4.9 | BPP43_05390 | -
ATP:thymidine 5'-phosphotransferase | H(+) + dTMP + ADP <=> ATP + thymidine | intracellular | 2.7.1.21 | BPP43_07285 | -
deoxythymidine triphosphate:DNA deoxynucleotidyltransferase (DNA-directed) | diphosphate(3-) + DNA <=> dTTP(3-) + DNA | intracellular | 2.7.7.7 | BPP43_04365 or BPP43_05405 or BPP43_06795 or BPP43_10090 | -
Uridine triphosphate pyrophosphohydrolase | H(+) + diphosphate(3-) + UMP(2-) <=> UTP (3-) + H2O | intracellular | 3.1.3.31, 3.1.4.1, 3.6.1.19, 3.6.1.23, 3.6.1.8, 3.6.1.9 | BPP43_03150 | -
CTP aminohydrolase | H(+) + H2O + CTP(3-) <=> UTP (3-) + NH4(+) | intracellular | 3.5.4.13 | BPP43_05200 | -
UTP:ammonia ligase (ADP-forming) | 2 H(+) + CTP(3-) + ADP + phosphate <=> UTP (3-) + NH4(+) + ATP | intracellular | 6.3.4.2 | BPP43_05240 | -
UTP:L-glutamine amido-ligase (ADP-forming) | 2 H(+) + CTP(3-) + ADP + L-glutamate + phosphate <=> UTP (3-) + H2O + ATP + L-glutamine zwitterion | intracellular | 6.3.4.2 | BPP43_05240 | -
hydrogen-carbonate:L-glutamine amido-ligase (ADP-forming, carbamate-phosphorylating) | H2O + 2 ATP + L-glutamine zwitterion + bicarbonate <=> 2 H(+) + carbamoyl phosphate(2-) + 2 ADP + L-glutamate + phosphate | intracellular | 6.3.5.5 | BPP43_01765 | -
carbamoyl-phosphate:L-aspartate carbamoyltransferase | H(+) + N-carbamoyl-L-aspartate(2-) + phosphate <=> carbamoyl phosphate(2-) + L-aspartate(1-) | intracellular | 2.1.3.2 | BPP43_02550 | -
orotidine-5'-phosphate carboxy-lyase (UMP-forming) | H(+) + orotidine 5'-phosphate(3-) <=> CO(2) + UMP(2-) | intracellular | 4.1.1.23 | BPP43_09705 | -
(S)-dihydroorotate:fumarate oxidoreductase | orotate + succinate(2-) <=> (S)-dihydroorotate + fumarate(2-) | intracellular | 1.3.98.1 | BPP43_09710 | -
(S)-dihydroorotate amidohydrolase | H2O + (S)-dihydroorotate <=> H(+) + N-carbamoyl-L-aspartate(2-) | intracellular | 3.5.2.3 | BPP43_02545 | -
(S)-dihydroorotate:quinone oxidoreductase | orotate + a quinol <=> a quinone + (S)-dihydroorotate | intracellular | 1.3.5.2 | BPP43_09710 | -
(S)-dihydroorotate:NAD+ oxidoreductase | H(+) + NADH(2-) + orotate <=> (S)-dihydroorotate + NAD(+) | intracellular | 1.3.1.14, 1.3.3.2, 1.3.99.11 | BPP43_09710 | -
5,6-Dihydrouracil amidohydrolase | H2O + 5,6-dihydrouracil <=> H(+) + N-carbamoyl-beta-alaninate | intracellular | 3.5.2.2 | BPP43_11495 | -
ATP:CMP phosphotransferase | CDP + ADP <=> ATP + CMP | intracellular | 2.7.4.14, 2.7.4.25, 2.7.4.3 | BPP43_03655 | -
5,6-Dihydrothymine amidohydrolase | H2O + 5,6-dihydrothymine <=> H(+) + 3-ureido-isobutyrate | intracellular | 3.5.2.2 | BPP43_11495 | -
ATP:pseudouridine 5'-phosphotransferase | H(+) + pseudouridine 5'-phosphate(2-) + ADP <=> ATP + pseudouridine | intracellular | 2.7.1.83 | BPP43_12155 | -
2'-Deoxyuridine 5'-diphosphate:oxidized-thioredoxin 2'-oxidoreductase | thioredoxin + UDP <=> thioredoxin disulfide + H2O + dUDP | intracellular | 1.17.4.1 | BPP43_00470 or BPP43_00475 | -
NADPH:oxidized-thioredoxin oxidoreductase | H(+) + thioredoxin disulfide + NADPH <=> thioredoxin + NADP(+) | intracellular | 1.6.4.5, 1.8.1.9 | BPP43_04990 or BPP43_05910 or BPP43_06970 | -
2'-Deoxycytidine diphosphate:oxidized-thioredoxin 2'-oxidoreductase | thioredoxin + CDP <=> thioredoxin disulfide + H2O + dCDP | intracellular | 1.17.4.1 | BPP43_00470 or BPP43_00475 | -
ATP:dCMP phosphotransferase | dCDP + ADP <=> dCMP(2-) + ATP | intracellular | 2.7.4.14, 2.7.4.25, 2.7.4.- | BPP43_03655 | -
dCDP nucleotidohydrolase | H2O + dCDP <=> H(+) + dCMP(2-) + phosphate | intracellular | 3.6.1.12, 3.6.1.15, 3.6.1.19, 3.6.1.6, 3.6.1.9 | BPP43_03655 | -